A KEGG organism pathway
Organism: Microbacterium phosphatis (Prokaryotes > Bacteria > Actinomycetota > Microbacterium)
Derived from the reference map by orthology, which does not show that the pathway is active here.
Only part of this genome's gene assignments is listed here.

## Reactions
- (R)-2,3-Dihydroxy-3-methylbutanoate => 3-Methyl-2-oxobutanoic acid. (R)-2,3-Dihydroxy-3-methylbutanoate <=> 3-Methyl-2-oxobutanoic acid + H2O (R04441, EC 4.2.1.9). Catalysed by dihydroxy-acid dehydratase: ilvD (ACOKGD_08980).
- (R)-2,3-Dihydroxy-3-methylpentanoate => (S)-3-Methyl-2-oxopentanoic acid. (R)-2,3-Dihydroxy-3-methylpentanoate <=> (S)-3-Methyl-2-oxopentanoic acid + H2O (R05070, EC 4.2.1.9). Catalysed by dihydroxy-acid dehydratase: ilvD.
- N-Acetyl-L-glutamate 5-phosphate => N-Acetyl-L-glutamate 5-semialdehyde. N-Acetyl-L-glutamate 5-semialdehyde + Orthophosphate + NADP+ <=> N-Acetyl-L-glutamate 5-phosphate + NADPH + H+ (R03443, EC 1.2.1.38). Catalysed by N-acetyl-gamma-glutamyl-phosphate reductase: argC (ACOKGD_04600).
- 2-Oxoglutarate => Succinyl-CoA. 2-Oxoglutarate + CoA + NAD+ <=> Succinyl-CoA + CO2 + NADH + H+ (R08549, EC 1.2.1.105). Catalysed by dihydrolipoyl dehydrogenase: lpdA (ACOKGD_05455), lpdA (ACOKGD_08445).
- 2-Oxoadipate => Glutaryl-CoA. 2-Oxoadipate + CoA + NAD+ <=> Glutaryl-CoA + CO2 + NADH + H+ (R01933, EC 1.2.1.-). Catalysed by dihydrolipoyl dehydrogenase: lpdA.
- Pyruvate => Acetyl-CoA. Pyruvate + CoA + NAD+ <=> Acetyl-CoA + CO2 + NADH + H+ (R00209, EC 1.2.1.104). Catalysed by dihydrolipoyl dehydrogenase: lpdA.
- 3-Methyl-2-oxobutanoic acid => 2-Methylpropanoyl-CoA. 3-Methyl-2-oxobutanoic acid + CoA + NAD+ <=> 2-Methylpropanoyl-CoA + CO2 + NADH + H+ (R01210, EC 1.2.1.25). Catalysed by 2-oxoisovalerate dehydrogenase E1 component subunit alpha: pdhA (ACOKGD_01405); dihydrolipoyl dehydrogenase: lpdA.
- (S)-3-Methyl-2-oxopentanoic acid => (S)-2-Methylbutanoyl-CoA. (S)-3-Methyl-2-oxopentanoic acid + CoA + NAD+ <=> (S)-2-Methylbutanoyl-CoA + CO2 + NADH + H+ (R03171, EC 1.2.1.25). Catalysed by 2-oxoisovalerate dehydrogenase E1 component subunit alpha: pdhA; dihydrolipoyl dehydrogenase: lpdA.
- 4-Methyl-2-oxopentanoate => 3-Methylbutanoyl-CoA. 4-Methyl-2-oxopentanoate + CoA + NAD+ <=> 3-Methylbutanoyl-CoA + CO2 + NADH + H+ (R01651, EC 1.2.1.25). Catalysed by 2-oxoisovalerate dehydrogenase E1 component subunit alpha: pdhA; dihydrolipoyl dehydrogenase: lpdA.

The pathway described above: 2-Oxocarboxylic acid metabolism - Microbacterium phosphatis
KEGG pathway mphs01210
Class: Pathway map
